One subsystem of Lactobacillus plantarum strain CIF17A2 (Tjmoutinho/Lactobacillus), a genome-scale metabolic model of Lactiplantibacillus plantarum: 3 reactions and 1 gene.
The model file names no subsystems; reactions are grouped by the subsystem or pathway that their identifiers have in BiGG, VMH, KEGG or MetaCyc, so a group may be only a fragment of its pathway.

- S-Adenosyl-L-methionine + Cycloartenol ⇌ S-Adenosyl-homocysteine + H+ + 24-Methylenecycloartanol in the cytosol. rxn07312 (EC 2.1.1.41), encoded by 1590_._341_._peg_._421.
- S-Adenosyl-L-methionine + Zymosterol ⇌ S-Adenosyl-homocysteine + H+ + Fecosterol in the cytosol. S-Adenosyl-L-methionine:zymosterol C-methyltransferase (EC 2.1.1.41), encoded by 1590_._341_._peg_._421.
- Lanosterol → Squalene 2,3-oxide in the cytosol. (S)-2,3-Epoxysqualene mutase (cyclizing, lanosterol-forming) (EC 5.4.99.7), no gene assigned.

Subsystem: Steroid biosynthesis